One subsystem of AGORA 1.03 Helicobacter canadensis MIT 98-5491, a genome-scale metabolic model of Helicobacter canadensis MIT 98-5491: 4 reactions and 8 genes.

1. Respiratory nitrate reductase, periplasmic (Menaquinol)
   Menaquinol 8 [cytosol] + Nitrate [extracellular space] => H2O [extracellular space] + Menaquinone 8 [cytosol] + Nitrite [extracellular space]
   Genes: HcanM9_010100004015 and HcanM9_010100004010 and HcanM9_010100004005 and HcanM9_010100004000

2. Ammonia-forming cytochrome c nitrite reductase, periplasmic (Menaquinol)
   2 H+ [extracellular space] + 3 Menaquinol 8 [cytosol] + Nitrite [extracellular space] => 2 H2O [extracellular space] + 3 Menaquinone 8 [cytosol] + Ammonium [extracellular space]
   Genes: HcanM9_010100004400 and HcanM9_010100004405 and HcanM9_010100004410

3. nitric oxide dioxygenase, EC 1.14.12.17
   NADH + 2 Nitric oxide + 2 O2 => H+ + NAD+ + 2 Nitrate  (cytosol)
   Genes: 537970.15.peg.314

4. nitric oxide dioxygenase, EC 1.14.12.17
   NADPH + 2 Nitric oxide + 2 O2 => H+ + NADP+ + 2 Nitrate  (cytosol)
   Genes: 537970.15.peg.314

Subsystem: Nitrogen metabolism